Purine synthesis in Lactobacillus crispatus MV 3A US
Subsystem of AGORA2 Lactobacillus crispatus MV 3A US, a genome-scale metabolic model of Lactobacillus crispatus MV 3A US, version 2.01. It holds 4 reactions and 4 genes.
Reactions are grouped by the subsystem they have in other AGORA2 strains.

1. adenylsuccinate lyase (ADSL1r), EC 4.3.2.2
   N6-(1,2-Dicarboxyethyl)-AMP <=> AMP + Fumarate  (cytoplasm)
   Genes: WP_005723693.1 or HMPREF0508_RS02460 or HMPREF0508_RS02460 or WP_005723693.1
   Rhea 16856; KEGG R01083; MetaNetX MNXR95493

2. adenylosuccinate lyase (ADSL2r), EC 4.3.2.2
   (S)-2-[5-Amino-1-(5-phospho-D-ribosyl)imidazole-4-carboxamido]succinate <=> 5-Amino-1-(5-Phospho-D-ribosyl)imidazole-4-carboxamide + Fumarate  (cytoplasm)
   Genes: HMPREF0508_RS02460 or WP_005723693.1 or WP_005723693.1 or HMPREF0508_RS02460
   MetaNetX MNXR95494

3. phosphoribosylglycinamide synthetase (PRAGS), EC 6.3.4.13
   ATP + Glycine + 5-Phospho-beta-D-ribosylamine => ADP + N1-(5-Phospho-D-ribosyl)glycinamide + H+ + phosphate  (cytoplasm)
   Genes: 575597.3.2005.peg
   MetaNetX MNXR69784

4. phosphoribosylaminoimidazole synthase (PRAIS), EC 6.3.3.1
   ATP + 2-(Formamido)-N1-(5-phospho-D-ribosyl)acetamidine => ADP + 5-amino-1-(5-phospho-D-ribosyl)imidazole + 2 H+ + phosphate  (cytoplasm)
   Genes: 575597.3.622_11.peg
   MetaNetX MNXR103157